Starch and sucrose metabolism in Escherichia coli KTE155
Subsystem of AGORA2 Escherichia coli KTE155, a genome-scale metabolic model of Escherichia coli KTE155, version 2.01. It holds 27 reactions and 35 genes.

- Maltose + maltotriose → D-glucose + Maltotetraose in the cytosol. Amylomaltase (maltotriose) (EC 2.4.1.25), encoded by A319_RS02960.
- H2O + alpha-Methyl-D-glucoside ⇌ D-glucose + methanol in the cytosol. beta-glucosidase (methyl-alpha-D-glucoside) (EC 3.2.1.21), encoded by WP_032150460.1.
- H2O + beta-Methylglucoside ⇌ D-glucose + methanol in the cytosol. beta-glucosidase (EC 3.2.1.21), encoded by WP_032150460.1.
- Maltose + phosphate ⇌ beta D-Glucose 1-phosphate + D-glucose in the cytosol. Maltose phosphorylase (EC 2.4.1.8), encoded by A319_RS15120 and A319_RS15120.
- phosphate + Trehalose ⇌ beta D-Glucose 1-phosphate + D-glucose in the cytosol. alpha,alpha-Trehalose:orthophosphate beta-D-glucosyltransferase (EC 2.4.1.64), encoded by A319_RS15120 and A319_RS15120.
- 2 Sucrose ⇌ 1F-beta-D-Fructosylsucrose + D-glucose in the cytosol. Sucrose:sucrose 1F-beta-D-fructosyltransferase, encoded by A319_RS16890 or WP_001307697.1.
- Maltose + Maltotetraose → D-glucose + maltopentaose in the cytosol. Amylomaltase (maltotetraose) (EC 2.4.1.25), encoded by A319_RS02960.
- Maltose + maltopentaose → D-glucose + Maltohexaose in the cytosol. Amylomaltase (maltopentaose) (EC 2.4.1.25), encoded by A319_RS02960.
- Maltose + Maltohexaose → D-glucose + maltoheptaose in the cytosol. Amylomaltase (maltohexaose) (EC 2.4.1.25), encoded by A319_RS02960.
- maltoheptaose + phosphate ⇌ D-Glucose 1-phosphate + Maltohexaose in the cytosol. Maltodextrin phosphorylase (maltoheptaose) (EC 2.4.1.1), encoded by A319_RS02955 or WP_000081909.1.
- 3-Phospho-D-glyceroyl phosphate + D-Glucose 1-phosphate → 3-Phospho-D-glycerate + Alpha-D-Glucose 1,6-bisphosphate in the cytosol. 3 phospho D glyceroyl phosphate alpha D glucose 1 phosphate 6 phosphotransferase, encoded by A319_RS00460.
- 2 D-Glucose 1-phosphate + H+ → Alpha-D-Glucose 1,6-bisphosphate + D-glucose in the cytosol. D Glucose 1 phosphate D glucose 1 phosphate 6 phosphotransferase irreversible, encoded by WP_000037562.1.
- maltopentaose + phosphate ⇌ D-Glucose 1-phosphate + Maltotetraose in the cytosol. Maltodextrin phosphorylase (maltopentaose) (EC 2.4.1.1), encoded by A319_RS02955 or WP_000081909.1.
- Maltohexaose + phosphate ⇌ D-Glucose 1-phosphate + maltopentaose in the cytosol. Maltodextrin phosphorylase (maltohexaose) (EC 2.4.1.1), encoded by A319_RS02955 or WP_000081909.1.
- cellobiose + H2O → 2 D-glucose in the cytosol. 1,4-beta-D-Glucan glucohydrolase (EC 3.2.1.21), encoded by WP_032150460.1.
- ATP + cellobiose → 6-Phospho-beta-D-glucosyl-(1,4)-D-glucose + ADP + H+ in the cytosol. beta-glucoside kinase, cellobiose kinase, encoded by A319_RS16050 or WP_001116592.1.
- H2O + Sucrose 6-phosphate → D-Fructose + D-Glucose 6-phosphate in the cytosol. beta-fructofuranosidase (EC 3.2.1.26), encoded by A319_RS01740 or A319_RS01730.
- D-Glucose 6-phosphate + UDPglucose → H+ + alpha,alpha-Trehalose 6-phosphate + UDP in the cytosol. alpha,alpha-trehalose-phosphate synthase (UDP-forming) (EC 2.4.1.15), encoded by A319_RS10600.
- H2O + alpha,alpha-Trehalose 6-phosphate → D-Glucose 6-phosphate + D-glucose in the cytosol. trehalose-6-phosphate hydrolase (EC 3.2.1.93), encoded by A319_RS20105.
- H2O + alpha,alpha-Trehalose 6-phosphate → phosphate + Trehalose in the cytosol. trehalose-phosphatase (EC 3.1.3.12), encoded by A319_RS10595 or WP_001295645.1.
- H2O + Trehalose → 2 D-glucose in the cytosol. Alpha, Alpha-Trehalase (EC 3.2.1.28), encoded by (WP_000841723.1 or A319_RS15720 or WP_000934216.1) or A319_RS02465 or (A319_RS11965 or WP_001572732.1).
- ADP alpha-D-glucoside(2-) → ADP + Glycogen + H+ in the cytosol. glycogen synthase (ADPGlc) (EC 2.4.1.21), encoded by A319_RS02905.
- Glycogen + phosphate → D-Glucose 1-phosphate in the cytosol. glycogen phosphorylase, encoded by (A319_RS02955 or WP_000081909.1) or (A319_RS02910 or WP_000993449.1).
- H2O + Maltose → 2 D-glucose in the cytosol. Alpha-Glucosidase (EC 3.2.1.20), encoded by (A319_RS01755 or WP_001313395.1 or WP_000695487.1 or WP_000380843.1) or A319_RS17580 or A319_RS13600.
- H2O + Maltose 6-phosphate → D-Glucose 6-phosphate + D-glucose in the cytosol. maltose-6-phosphate hydrolase (EC 3.2.1.122), no gene assigned.
- Acetyl-CoA + Maltose ⇌ Acetyl-maltose + CoA in the cytosol. maltose O-acetyltransferase (EC 2.3.1.79), encoded by WP_000102564.1 or A319_RS17265.
- H2O + UDPglucose → D-Glucose 1-phosphate + 2 H+ + UMP in the cytosol. UDPglucose Pyrophosphohydrolase (EC 3.6.1.45, 3.6.1.8, 3.6.1.9), encoded by A319_RS17160.

Genes: A319_RS02960, WP_032150460.1, A319_RS16050, WP_001116592.1, A319_RS01740, A319_RS01730, A319_RS00460, WP_000037562.1, A319_RS02955, WP_000081909.1, A319_RS02910, WP_000993449.1, A319_RS02905, A319_RS01755, WP_001313395.1, WP_000695487.1, WP_000380843.1, A319_RS17580, A319_RS13600, WP_000102564.1, A319_RS17265, A319_RS15120, A319_RS16890, WP_001307697.1, A319_RS20105, A319_RS10595, WP_001295645.1, A319_RS10600, WP_000841723.1, A319_RS15720, WP_000934216.1, A319_RS02465, A319_RS11965, WP_001572732.1, A319_RS17160